Metabolic pathways - Paenibacillus sp. FSL H7-0357 (part 5 of 7)
KEGG pathway paeh01100
Organism: Paenibacillus sp. FSL H7-0357 (Prokaryotes > Bacteria > Bacilli > Paenibacillus)
Derived from the reference map by orthology, which does not show that the pathway is active here.

Further reactions
  (2R)-3-Sulfolactate <=> 3-Sulfopyruvate. (2R)-3-Sulfolactate + NAD+ <=> 3-Sulfopyruvate + NADH + H+ (R07136, EC 1.1.1.37). Catalysed by malate dehydrogenase: H70357_11235.
  L-Arginine <=> L-Ornithine + Urea. L-Arginine + H2O <=> L-Ornithine + Urea (R00551, EC 3.5.3.1). Catalysed by arginase: H70357_18405.
  3-Oxopropanoate <=> Acetyl-CoA. 3-Oxopropanoate + CoA + NAD+ <=> Acetyl-CoA + CO2 + NADH + H+ (R00705, EC 1.2.1.18, 1.2.1.27). Catalysed by malonate-semialdehyde dehydrogenase (acetylating) / methylmalonate-semialdehyde dehydrogenase: H70357_33430.
  3-Oxopropanoate <=> Acetyl-CoA. 3-Oxopropanoate + CoA + NADP+ <=> Acetyl-CoA + CO2 + NADPH + H+ (R00706, EC 1.2.1.18). Catalysed by malonate-semialdehyde dehydrogenase (acetylating) / methylmalonate-semialdehyde dehydrogenase: H70357_33430.
  O-Phospho-L-homoserine <=> L-Threonine. O-Phospho-L-homoserine + H2O <=> L-Threonine + Orthophosphate (R01466, EC 4.2.3.1). Catalysed by threonine synthase: H70357_04505.
  Reduced FMN <=> FMN. Reduced FMN + NAD+ <=> FMN + NADH + H+ (R05705, EC 1.5.1.39). Catalysed by FMN reductase [NAD(P)H]: H70357_28885.
  L-Xylulose 5-phosphate <=> L-Ribulose 5-phosphate. L-Ribulose 5-phosphate <=> L-Xylulose 5-phosphate (R03244, EC 5.1.3.22). Catalysed by L-ribulose-5-phosphate 3-epimerase: H70357_17815, H70357_25565, H70357_34440.
  L-Ribulose 5-phosphate <=> D-Xylulose 5-phosphate (R05850, EC 5.1.3.4). Catalysed by L-ribulose-5-phosphate 4-epimerase: araD (H70357_27030).
  L-Serine <=> Pyruvate. L-Serine <=> Pyruvate + Ammonia (R00220, EC 4.3.1.17, 4.3.1.19). Catalysed by L-serine dehydratase: H70357_02235, H70357_02240, H70357_30105; threonine dehydratase: H70357_03375.
  3-Aminopropanal <=> beta-Alanine. 3-Aminopropanal + NAD+ + H2O <=> beta-Alanine + NADH + H+ (R00904, EC 1.2.1.3). Catalysed by aldehyde dehydrogenase (NAD+): H70357_33630.
  UDP-N-acetyl-2-amino-2-deoxy-D-glucuronate <=> UDP-2-acetamido-2-deoxy-alpha-D-ribo-hex-3-uluronate. UDP-N-acetyl-2-amino-2-deoxy-D-glucuronate + NAD+ <=> UDP-2-acetamido-2-deoxy-alpha-D-ribo-hex-3-uluronate + NADH + H+ (R10140, EC 1.1.1.335). Catalysed by UDP-N-acetyl-2-amino-2-deoxyglucuronate dehydrogenase: H70357_16925.
  Decaprenol phosphate + UDP-N-acetyl-D-glucosamine <=> GlcNAc-pyrophosphoryldecaprenol. UDP-N-acetyl-D-glucosamine + Decaprenol phosphate <=> UMP + GlcNAc-pyrophosphoryldecaprenol (R12075, EC 2.7.8.35). Catalysed by UDP-GlcNAc:undecaprenyl-phosphate/decaprenyl-phosphate GlcNAc-1-phosphate transferase: H70357_32785.
  1D-myo-Inositol 3-phosphate <=> myo-Inositol. 1D-myo-Inositol 3-phosphate + H2O <=> myo-Inositol + Orthophosphate (R01187, EC 3.1.3.25). Catalysed by myo-inositol-1(or 4)-monophosphatase: H70357_03095.
  N4-Acetylaminobutanal <=> 4-Acetamidobutanoate. N4-Acetylaminobutanal + NAD+ + H2O <=> 4-Acetamidobutanoate + NADH + H+ (R05050, EC 1.2.1.3). Catalysed by aldehyde dehydrogenase (NAD+): H70357_33630.
  1-Acyl-sn-glycerol 3-phosphate <=> Phosphatidate. Phosphatidate + CoA <=> 1-Acyl-sn-glycerol 3-phosphate + Acyl-CoA (R02241, EC 2.3.1.51). Catalysed by 1-acyl-sn-glycerol-3-phosphate acyltransferase: H70357_23745.
  2,5-Dioxopentanoate <=> 2-Oxoglutarate. 2,5-Dioxopentanoate + NADP+ + H2O <=> 2-Oxoglutarate + NADPH + H+ (R00264, EC 1.2.1.3). Catalysed by aldehyde dehydrogenase (NAD+): H70357_33630.
  (S)-1-Pyrroline-5-carboxylate <=> L-Proline. L-Proline + NAD+ <=> (S)-1-Pyrroline-5-carboxylate + NADH + H+ (R01248, EC 1.5.1.2). Catalysed by pyrroline-5-carboxylate reductase: H70357_22080, H70357_23395.
  1,6-Anhydro-N-acetyl-beta-muramate <=> N-Acetylmuramic acid 6-phosphate. ATP + 1,6-Anhydro-N-acetyl-beta-muramate + H2O <=> ADP + N-Acetylmuramic acid 6-phosphate (R12755, EC 2.7.1.170). Catalysed by anhydro-N-acetylmuramic acid kinase: H70357_28195.
  alpha-D-Glucose 6-phosphate <=> D-Glucose 1-phosphate. D-Glucose 1-phosphate <=> alpha-D-Glucose 6-phosphate (R00959, EC 5.4.2.2). Catalysed by phosphoglucomutase: H70357_05470, H70357_32805.
  Pectin <=> Pectate. Pectin + n H2O <=> n Methanol + Pectate (R02362, EC 3.1.1.11). Catalysed by pectinesterase: H70357_25535.
  L-Arogenate <=> L-Phenylalanine. L-Arogenate <=> L-Phenylalanine + H2O + CO2 (R00691, EC 4.2.1.51). Catalysed by prephenate dehydratase: H70357_27715.
  Nitrate <=> Nitrite. Nitrate + Hydroquinone <=> Nitrite + Quinone + H2O (R09497, EC 1.7.5.1). Catalysed by nitrate reductase / nitrite oxidoreductase, alpha subunit: narZ; nitrate reductase / nitrite oxidoreductase, beta subunit: narH; nitrate reductase gamma subunit: H70357_17745.
  UDP-N-acetyl-alpha-D-glucosamine <=> UDP-N-acetyl-D-mannosamine (R00420, EC 5.1.3.14). Catalysed by UDP-N-acetylglucosamine 2-epimerase (non-hydrolysing): H70357_28690, H70357_32910.
  D-Ribose 5-phosphate <=> 5-Phospho-alpha-D-ribose 1-diphosphate. ATP + D-Ribose 5-phosphate <=> AMP + 5-Phospho-alpha-D-ribose 1-diphosphate (R01049, EC 2.7.6.1). Catalysed by ribose-phosphate pyrophosphokinase: H70357_00195, H70357_00830.
  D-Ribose 5-phosphate + D-Glyceraldehyde 3-phosphate + L-Glutamine <=> Pyridoxal phosphate. D-Ribose 5-phosphate + D-Glyceraldehyde 3-phosphate + L-Glutamine <=> Pyridoxal phosphate + L-Glutamate + 3 H2O + Orthophosphate (R10089, EC 4.3.3.6). Catalysed by pyridoxal 5'-phosphate synthase pdxS subunit: H70357_00415; pyridoxal 5'-phosphate synthase pdxT subunit: H70357_00420.
  2-Oxoadipate <=> Glutaryl-CoA. 2-Oxoadipate + CoA + NAD+ <=> Glutaryl-CoA + CO2 + NADH + H+ (R01933, EC 1.2.1.-). Catalysed by dihydrolipoyl dehydrogenase: H70357_20135, H70357_24425; 2-oxoglutarate dehydrogenase E2 component (dihydrolipoamide succinyltransferase): H70357_01910.
  Malonyl-[acyl-carrier protein] + Hexadecanoyl-[acp] <=> 3-Oxostearoyl-[acp]. Hexadecanoyl-[acp] + Malonyl-[acyl-carrier protein] <=> 3-Oxostearoyl-[acp] + Acyl-carrier protein + CO2 (R07762, EC 2.3.1.179). Catalysed by 3-oxoacyl-[acyl-carrier-protein] synthase II: H70357_15670, H70357_16330, H70357_20750.
  3-Oxostearoyl-[acp] <=> (3R)-3-Hydroxyoctadecanoyl-[acyl-carrier protein]. 3-Oxostearoyl-[acp] + NADPH + H+ <=> (3R)-3-Hydroxyoctadecanoyl-[acyl-carrier protein] + NADP+ (R07763, EC 1.1.1.100). Catalysed by 3-oxoacyl-[acyl-carrier protein] reductase: H70357_14435, H70357_16320, H70357_21180, H70357_23350, H70357_33035, H70357_33815.
  (3R)-3-Hydroxyoctadecanoyl-[acyl-carrier protein] <=> (2E)-Octadecenoyl-[acp]. (3R)-3-Hydroxyoctadecanoyl-[acyl-carrier protein] <=> (2E)-Octadecenoyl-[acp] + H2O (R07764, EC 2.3.1.-, 4.2.1.-). Catalysed by 3-hydroxyacyl-[acyl-carrier-protein] dehydratase: H70357_25685, H70357_32810.
  Octanoic acid <=> [Lipoyl-carrier protein E2]-N6-octanoyl-L-lysine. ATP + Octanoic acid + Lipoyl-carrier protein E2 <=> [Lipoyl-carrier protein E2]-N6-octanoyl-L-lysine + AMP + Diphosphate (R12429, EC 6.3.1.20). Catalysed by lipoate---protein ligase: H70357_06885.
  CoA <=> Acyl-carrier protein. CoA + Apo-[acyl-carrier protein] <=> Adenosine 3',5'-bisphosphate + Acyl-carrier protein (R01625, EC 2.7.8.7, 2.7.8.-). Catalysed by holo-[acyl-carrier protein] synthase: H70357_03005; 4'-phosphopantetheinyl transferase: H70357_19000.
  Acetoacetyl-CoA <=> (S)-3-Hydroxybutanoyl-CoA. (S)-3-Hydroxybutanoyl-CoA + NADP+ <=> Acetoacetyl-CoA + NADPH + H+ (R01976, EC 1.1.1.157). Catalysed by 3-hydroxybutyryl-CoA dehydrogenase: H70357_19035, H70357_23415.
  Crotonoyl-CoA <=> Butanoyl-CoA. Butanoyl-CoA + NAD+ <=> Crotonoyl-CoA + NADH + H+ (R01171, EC 1.3.1.44). Catalysed by enoyl-[acyl-carrier protein] reductase / trans-2-enoyl-CoA reductase (NAD+): H70357_27540.
  Propanoyl-CoA <=> Propanoyl phosphate. Propanoyl-CoA + Orthophosphate <=> Propanoyl phosphate + CoA (R00921, EC 2.3.1.8). Catalysed by putative phosphotransacetylase: H70357_21110.
  Propanoyl-CoA <=> Enzyme N6-(S-propyldihydrolipoyl)lysine. Propanoyl-CoA + Enzyme N6-(dihydrolipoyl)lysine <=> CoA + Enzyme N6-(S-propyldihydrolipoyl)lysine (R10998, EC 2.3.1.168). Catalysed by 2-oxoisovalerate dehydrogenase E2 component (dihydrolipoyl transacylase): H70357_24410.
  Fumarate <=> L-Aspartate. L-Aspartate <=> Fumarate + Ammonia (R00490, EC 4.3.1.1). Catalysed by aspartate ammonia-lyase: H70357_16370.
  L-Glutamate <=> L-Glutamine. L-Glutamine + H2O <=> L-Glutamate + Ammonia (R00256, EC 3.5.1.2, 6.3.5.5). Catalysed by carbamoyl-phosphate synthase large subunit: H70357_26445; phosphoribosylformylglycinamidine synthase subunit PurQ / glutaminase: H70357_03320.
  2-Oxoglutaramate <=> 2-Oxoglutarate. 2-Oxoglutaramate + H2O <=> 2-Oxoglutarate + Ammonia (R00269, EC 3.5.1.3). Catalysed by omega-amidase: H70357_02790.
  L-Glutamate <=> D-Glutamate (R00260, EC 5.1.1.3). Catalysed by glutamate racemase: H70357_12700, H70357_27600.
  2-Oxoglutarate <=> L-Glutamate. 2 L-Glutamate + NADP+ <=> L-Glutamine + 2-Oxoglutarate + NADPH + H+ (R00114, EC 1.4.1.13). Catalysed by glutamate synthase (NADPH) large chain: H70357_05670; glutamate synthase (NADPH) small chain: H70357_01735, H70357_20110.
  Pyridoxine <=> Pyridoxine phosphate. ATP + Pyridoxine <=> ADP + Pyridoxine phosphate (R01909, EC 2.7.1.35). Catalysed by pyridoxine kinase: H70357_13925.
  Ammonia <=> Hydroxylamine. Ammonia + NAD+ + H2O <=> Hydroxylamine + NADH + H+ (R00143, EC 1.7.99.1). Catalysed by hydroxylamine reductase: H70357_33620.
  Acetate <=> Acetyl adenylate. ATP + Acetate <=> Diphosphate + Acetyl adenylate (R00316, EC 6.2.1.1). Catalysed by acetyl-CoA synthetase: H70357_04200, H70357_14840.
  Acetyl adenylate <=> Acetyl-CoA. Acetyl adenylate + CoA <=> AMP + Acetyl-CoA (R00236, EC 6.2.1.1). Catalysed by acetyl-CoA synthetase: H70357_04200, H70357_14840.
  Acetaldehyde <=> Acetate. Acetaldehyde + NAD+ + H2O <=> Acetate + NADH + H+ (R00710, EC 1.2.1.3). Catalysed by aldehyde dehydrogenase (NAD+): H70357_33630.
  Acetaldehyde <=> Phosphonoacetaldehyde. Phosphonoacetaldehyde + H2O <=> Acetaldehyde + Orthophosphate (R00747, EC 3.11.1.1). Catalysed by phosphonoacetaldehyde hydrolase: H70357_07665.
  alpha-D-Ribose 1,2-cyclic phosphate 5-phosphate <=> D-Ribose 1,5-bisphosphate. alpha-D-Ribose 1,2-cyclic phosphate 5-phosphate + H2O <=> D-Ribose 1,5-bisphosphate (R10205, EC 3.1.4.55). Catalysed by phosphoribosyl 1,2-cyclic phosphate phosphodiesterase: H70357_06845.
  Pyruvate <=> Acetyl-CoA. Acetyl-CoA + Formate <=> CoA + Pyruvate (R00212, EC 2.3.1.54). Catalysed by formate C-acetyltransferase: H70357_25220.
  Pyruvate <=> (S)-Lactate. (S)-Lactate + NAD+ <=> Pyruvate + NADH + H+ (R00703, EC 1.1.1.27). Catalysed by L-lactate dehydrogenase: ldh (H70357_02135), H70357_19675.
  Pyruvate <=> L-Cysteine. L-Cysteine + H2O <=> Hydrogen sulfide + Pyruvate + Ammonia (R00782, EC 4.4.1.13). Catalysed by cysteine-S-conjugate beta-lyase: H70357_12380.
  L-Cystine <=> Thiocysteine. L-Cystine + H2O <=> Pyruvate + Ammonia + Thiocysteine (R02408, EC 4.4.1.13). Catalysed by cysteine-S-conjugate beta-lyase: H70357_12380.
  D-Alanine <=> D-Alanyl-D-alanine. ATP + 2 D-Alanine <=> ADP + Orthophosphate + D-Alanyl-D-alanine (R01150, EC 6.3.2.4). Catalysed by D-alanine-D-alanine ligase: ddl (H70357_03080).
  Pyruvate <=> Mercaptopyruvate. Mercaptopyruvate + Thioredoxin <=> Hydrogen sulfide + Pyruvate + Thioredoxin disulfide (R03105, EC 2.8.1.2). Catalysed by thiosulfate/3-mercaptopyruvate sulfurtransferase: H70357_16155.
  L-Cysteine + [Enzyme]-cysteine <=> [Enzyme]-S-sulfanylcysteine. [Enzyme]-cysteine + L-Cysteine <=> [Enzyme]-S-sulfanylcysteine + L-Alanine (R07460, EC 2.8.1.7). Catalysed by cysteine desulfurase: H70357_07765, H70357_26765, H70357_27280.
  Taurine <=> Sulfoacetaldehyde. Taurine + Pyruvate <=> Sulfoacetaldehyde + L-Alanine (R05652, EC 2.6.1.77). Catalysed by taurine-pyruvate aminotransferase: H70357_33425.
  Methylglyoxal <=> Hydroxyacetone. Methylglyoxal + NADH + H+ <=> Hydroxyacetone + NAD+ (R10718, EC 1.1.1.-). Catalysed by methylglyoxal reductase: H70357_03805.
  Phosphoenolpyruvate <=> Pyruvate. Nucleoside triphosphate + Pyruvate <=> NDP + Phosphoenolpyruvate (R02320, EC 2.7.1.40). Catalysed by pyruvate kinase: H70357_11195, H70357_11745.
  L-Threonine O-3-phosphate <=> D-1-Aminopropan-2-ol O-phosphate. L-Threonine O-3-phosphate <=> D-1-Aminopropan-2-ol O-phosphate + CO2 (R06530, EC 4.1.1.81). Catalysed by threonine-phosphate decarboxylase: H70357_06890.
  2-Oxoglutarate <=> Succinyl-CoA. 2-Oxoglutarate + CoA + NAD+ <=> Succinyl-CoA + CO2 + NADH + H+ (R08549, EC 1.2.1.105). Catalysed by 2-oxoglutarate dehydrogenase E1 component: H70357_01915; dihydrolipoyl dehydrogenase: H70357_20135, H70357_24425; 2-oxoglutarate dehydrogenase E2 component (dihydrolipoamide succinyltransferase): H70357_01910.
  D-Glutamate <=> D-Glutamine. D-Glutamine + H2O <=> D-Glutamate + Ammonia (R01579, EC 3.5.1.2). Catalysed by phosphoribosylformylglycinamidine synthase subunit PurQ / glutaminase: H70357_03320.
  5'-Methylthioadenosine <=> 5'-S-Methyl-5'-thioinosine. 5'-Methylthioadenosine + H2O <=> 5'-S-Methyl-5'-thioinosine + Ammonia (R09660, EC 3.5.4.31). Catalysed by 5-methylthioadenosine/S-adenosylhomocysteine deaminase: H70357_23440, H70357_28745.
  2-Hydroxy-2,4-pentadienoate <=> 2-Hydroxy-6-oxonona-2,4-diene-1,9-dioate. 2-Hydroxy-2,4-pentadienoate + Succinate <=> 2-Hydroxy-6-oxonona-2,4-diene-1,9-dioate + H2O (R02603, EC 3.7.1.14). Catalysed by 2-hydroxy-6-oxonona-2,4-dienedioate hydrolase: H70357_15830.
  2-Hydroxy-6-oxoocta-2,4,7-trienoate <=> 3-Vinylcatechol. 3-Vinylcatechol + Oxygen <=> 2-Hydroxy-6-oxoocta-2,4,7-trienoate (R05404, EC 1.13.11.2). Catalysed by catechol 2,3-dioxygenase: H70357_14530.
  (S)-Methylmalonate semialdehyde <=> Propanoyl-CoA. (S)-Methylmalonate semialdehyde + CoA + NAD+ <=> Propanoyl-CoA + CO2 + NADH + H+ (R00935, EC 1.2.1.27). Catalysed by malonate-semialdehyde dehydrogenase (acetylating) / methylmalonate-semialdehyde dehydrogenase: H70357_33430.
  (S)-Methylmalonate semialdehyde <=> Methylmalonate. (S)-Methylmalonate semialdehyde + NAD+ + H2O <=> Methylmalonate + NADH + H+ (R03869, EC 1.2.1.3). Catalysed by aldehyde dehydrogenase (NAD+): H70357_33630.
  2-Methylpropanoyl-CoA <=> [Dihydrolipoyllysine-residue (2-methylpropanoyl)transferase] S-(2-methylpropanoyl)dihydrolipoyllysine. 2-Methylpropanoyl-CoA + Enzyme N6-(dihydrolipoyl)lysine <=> CoA + [Dihydrolipoyllysine-residue (2-methylpropanoyl)transferase] S-(2-methylpropanoyl)dihydrolipoyllysine (R02662, EC 2.3.1.168). Catalysed by 2-oxoisovalerate dehydrogenase E2 component (dihydrolipoyl transacylase): H70357_24410.
  2-Phenylacetamide <=> Phenylacetic acid. 2-Phenylacetamide + H2O <=> Phenylacetic acid + Ammonia (R02540, EC 3.5.1.4). Catalysed by amidase: H70357_04730, H70357_07400, H70357_14290, H70357_19095.
  Mandelonitrile <=> Prunasin. Prunasin + H2O <=> Mandelonitrile + D-Glucose (R02558, EC 3.2.1.21). Catalysed by beta-glucosidase: H70357_01135, H70357_08645, H70357_08785, H70357_15780, H70357_23835, H70357_27955, H70357_30725; beta-glucosidase: H70357_08165, H70357_08230.
  Prunasin <=> Amygdalin. Prunasin + D-Glucose <=> Amygdalin + H2O (R02985, EC 3.2.1.21). Catalysed by beta-glucosidase: H70357_01135, H70357_08645, H70357_08785, H70357_15780, H70357_23835, H70357_27955, H70357_30725; beta-glucosidase: H70357_08165, H70357_08230.
  Isoquercitrin <=> Rutin. Rutin + H2O <=> Isoquercitrin + beta-L-Rhamnose (R13063, EC 3.2.1.40). Catalysed by alpha-L-rhamnosidase: H70357_08160, H70357_17305.
  Quercetin <=> Isoquercitrin. Isoquercitrin + H2O <=> Quercetin + beta-D-Glucose (R13065, EC 3.2.1.21). Catalysed by beta-glucosidase: H70357_01135, H70357_08645, H70357_08785, H70357_15780, H70357_23835, H70357_27955, H70357_30725; beta-glucosidase: H70357_08165, H70357_08230.
  Itaconate <=> Itaconyl-CoA. ATP + Itaconate + CoA <=> ADP + Orthophosphate + Itaconyl-CoA (R02404, EC 6.2.1.5). Catalysed by succinyl-CoA synthetase alpha subunit: H70357_21590; succinyl-CoA synthetase beta subunit: sucC.
  Glycerone phosphate <=> Methylglyoxal. Glycerone phosphate <=> Methylglyoxal + Orthophosphate (R01016, EC 4.2.3.3). Catalysed by methylglyoxal synthase: H70357_23495.
  D-Ribulose 5-phosphate <=> D-Ribulose. ATP + D-Ribulose <=> ADP + D-Ribulose 5-phosphate (R01526, EC 2.7.1.16). Catalysed by L-ribulokinase: H70357_27025.
  GTP <=> Guanosine 3'-diphosphate 5'-triphosphate. ATP + GTP <=> AMP + Guanosine 3'-diphosphate 5'-triphosphate (R00429, EC 2.7.6.5). Catalysed by GTP diphosphokinase / guanosine-3',5'-bis(diphosphate) 3'-diphosphatase: H70357_27440; GTP pyrophosphokinase: H70357_02580, H70357_12975, H70357_14150.
  Guanosine 3'-diphosphate 5'-triphosphate <=> Guanosine 3',5'-bis(diphosphate). Guanosine 3'-diphosphate 5'-triphosphate + H2O <=> Guanosine 3',5'-bis(diphosphate) + Orthophosphate (R03409, EC 3.6.1.11, 3.6.1.40). Catalysed by exopolyphosphatase / guanosine-5'-triphosphate,3'-diphosphate pyrophosphatase: H70357_19960.
  Guanosine 3',5'-bis(diphosphate) <=> GDP. Guanosine 3',5'-bis(diphosphate) + H2O <=> GDP + Diphosphate (R00336, EC 3.1.7.2). Catalysed by GTP diphosphokinase / guanosine-3',5'-bis(diphosphate) 3'-diphosphatase: H70357_27440.
  GDP <=> GTP. GTP + Pyruvate <=> GDP + Phosphoenolpyruvate (R00430, EC 2.7.1.40). Catalysed by pyruvate kinase: H70357_11195, H70357_11745.
  GTP <=> 3',5'-Cyclic GMP. GTP <=> 3',5'-Cyclic GMP + Diphosphate (R00434, EC 4.6.1.1). Catalysed by adenylate cyclase: H70357_04500.
  Guanine <=> GMP. GMP + Diphosphate <=> Guanine + 5-Phospho-alpha-D-ribose 1-diphosphate (R01229, EC 2.4.2.22, 2.4.2.8). Catalysed by hypoxanthine phosphoribosyltransferase: H70357_00290, H70357_27975; xanthine phosphoribosyltransferase: H70357_02605, H70357_13030, H70357_33895.
  Xanthine <=> Xanthosine 5'-phosphate. Xanthosine 5'-phosphate + Diphosphate <=> Xanthine + 5-Phospho-alpha-D-ribose 1-diphosphate (R02142, EC 2.4.2.22, 2.4.2.8). Catalysed by hypoxanthine phosphoribosyltransferase: H70357_00290, H70357_27975; xanthine phosphoribosyltransferase: H70357_02605, H70357_13030, H70357_33895.
  Xanthosine 5'-phosphate <=> Xanthosine. Xanthosine 5'-phosphate + H2O <=> Xanthosine + Orthophosphate (R02719, EC 3.1.3.5). Catalysed by 5'-nucleotidase: H70357_10430; 2',3'-cyclic-nucleotide 2'-phosphodiesterase / 3'-nucleotidase / 5'-nucleotidase: H70357_09970.
  Xanthosine <=> Xanthine. Xanthosine + Orthophosphate <=> Xanthine + alpha-D-Ribose 1-phosphate (R02297, EC 2.4.2.1). Catalysed by purine-nucleoside phosphorylase: H70357_24335, H70357_24340; purine/pyrimidine-nucleoside phosphorylase: H70357_06785.
  dGTP <=> dGMP. dGTP + H2O <=> dGMP + Diphosphate (R01855, EC 3.6.1.-). Catalysed by XTP/dITP diphosphohydrolase: H70357_28435.
  dGTP <=> Deoxyguanosine. dGTP + H2O <=> Deoxyguanosine + Triphosphate (R01856, EC 3.1.5.1). Catalysed by dGTPase: H70357_05615.
  Deoxyguanosine <=> dGMP. ATP + Deoxyguanosine <=> ADP + dGMP (R01967, EC 2.7.1.113). Catalysed by deoxyguanosine kinase: H70357_12370.
  Deoxyguanosine <=> dGMP. dGMP + H2O <=> Deoxyguanosine + Orthophosphate (R01968, EC 3.1.3.5, 3.1.3.89). Catalysed by 5'-nucleotidase: H70357_10430; 2',3'-cyclic-nucleotide 2'-phosphodiesterase / 3'-nucleotidase / 5'-nucleotidase: H70357_09970; 5'-deoxynucleotidase: H70357_11275.
  Deoxyguanosine <=> Guanine. Deoxyguanosine + Orthophosphate <=> Guanine + 2-Deoxy-D-ribose 1-phosphate (R01969, EC 2.4.2.1). Catalysed by purine-nucleoside phosphorylase: H70357_24335, H70357_24340.
  GTP <=> dGTP. GTP + Formate <=> dGTP + CO2 + H2O (R11633, EC 1.1.98.6). Catalysed by ribonucleoside-triphosphate reductase (formate): H70357_02370.
  Tetrahydrofolate <=> 10-Formyltetrahydrofolate. 10-Formyltetrahydrofolate + H2O <=> Formate + Tetrahydrofolate (R00944, EC 3.5.1.10). Catalysed by formyltetrahydrofolate deformylase: H70357_06705.
  Tetrahydrofolate <=> 10-Formyltetrahydrofolate. L-Methionyl-tRNA + 10-Formyltetrahydrofolate <=> Tetrahydrofolate + N-Formylmethionyl-tRNA (R03940, EC 2.1.2.9). Catalysed by methionyl-tRNA formyltransferase: H70357_15045.
  Tetrahydrofolate <=> 5,10-Methenyltetrahydrofolate. 5'-Phosphoribosylglycinamide + 5,10-Methenyltetrahydrofolate + H2O <=> 5'-Phosphoribosyl-N-formylglycinamide + Tetrahydrofolate (R04326, EC 2.1.2.2). Catalysed by phosphoribosylglycinamide formyltransferase 1: H70357_03345.
  L-Methionine <=> Methanethiol. O-Acetyl-L-homoserine + Methanethiol <=> L-Methionine + Acetate (R00651, EC 2.5.1.49). Catalysed by O-acetylhomoserine (thiol)-lyase: H70357_30670.
  Thiosulfate <=> Sulfite. Thiosulfate + Cyanide ion <=> Sulfite + Thiocyanate (R01931, EC 2.8.1.1). Catalysed by thiosulfate/3-mercaptopyruvate sulfurtransferase: H70357_16155.
  P1,P4-Bis(5'-adenosyl)tetraphosphate <=> ADP. P1,P4-Bis(5'-adenosyl)tetraphosphate + H2O <=> 2 ADP (R00125, EC 3.6.1.41). Catalysed by bis(5'-nucleosyl)-tetraphosphatase (symmetrical): H70357_08930.
  Adenosine <=> Adenine. Adenosine + Orthophosphate <=> Adenine + alpha-D-Ribose 1-phosphate (R01561, EC 2.4.2.1). Catalysed by purine-nucleoside phosphorylase: H70357_24335, H70357_24340; purine-nucleoside/S-methyl-5'-thioadenosine phosphorylase / adenosine deaminase: H70357_26540; purine/pyrimidine-nucleoside phosphorylase: H70357_06785.
  AMP <=> Adenine. AMP + Diphosphate <=> Adenine + 5-Phospho-alpha-D-ribose 1-diphosphate (R00190, EC 2.4.2.7). Catalysed by adenine phosphoribosyltransferase: H70357_27450, H70357_27965.
  ATP <=> 3',5'-Cyclic AMP. ATP <=> 3',5'-Cyclic AMP + Diphosphate (R00089, EC 4.6.1.1). Catalysed by adenylate cyclase: H70357_04500.
  3',5'-Cyclic AMP <=> AMP. 3',5'-Cyclic AMP + H2O <=> AMP (R00191, EC 3.1.4.53). Catalysed by 3',5'-cyclic-AMP phosphodiesterase: H70357_08740, H70357_29860, H70357_31805.
  dATP <=> dADP. dATP + Pyruvate <=> dADP + Phosphoenolpyruvate (R01138, EC 2.7.1.40). Catalysed by pyruvate kinase: H70357_11195, H70357_11745.
  dADP <=> dAMP. ATP + dAMP <=> ADP + dADP (R01547, EC 2.7.4.3). Catalysed by adenylate kinase: H70357_31895.
  dAMP <=> Deoxyadenosine. dAMP + H2O <=> Deoxyadenosine + Orthophosphate (R02088, EC 3.1.3.5, 3.1.3.89). Catalysed by 5'-nucleotidase: H70357_10430; 2',3'-cyclic-nucleotide 2'-phosphodiesterase / 3'-nucleotidase / 5'-nucleotidase: H70357_09970; 5'-deoxynucleotidase: H70357_11275.
  Deoxyadenosine <=> Adenine. Deoxyadenosine + Orthophosphate <=> Adenine + 2-Deoxy-D-ribose 1-phosphate (R02557, EC 2.4.2.1). Catalysed by purine-nucleoside phosphorylase: H70357_24335, H70357_24340.
  dAMP <=> Deoxyadenosine. ATP + Deoxyadenosine <=> ADP + dAMP (R02089, EC 2.7.1.76). Catalysed by deoxyadenosine/deoxycytidine kinase: H70357_12375.
  ATP <=> dATP. ATP + Formate <=> dATP + CO2 + H2O (R11634, EC 1.1.98.6). Catalysed by ribonucleoside-triphosphate reductase (formate): H70357_02370.
  Methanesulfonic acid <=> Sulfite. Methanesulfonic acid + Reduced FMN + Oxygen <=> FMN + Sulfite + H2O + Formaldehyde (R10206, EC 1.14.14.34, 1.14.14.5). Catalysed by FMN reductase: H70357_02340.
  L-Methionine <=> L-Methionine S-oxide. L-Methionine + Thioredoxin disulfide + H2O <=> L-Methionine S-oxide + Thioredoxin (R02025, EC 1.8.4.14). Catalysed by L-methionine (R)-S-oxide reductase: H70357_02945.
  Cob(I)yrinate a,c diamide <=> Adenosyl cobyrinate a,c diamide. Cob(I)yrinate a,c diamide + ATP <=> Adenosyl cobyrinate a,c diamide + Triphosphate (R05220, EC 2.5.1.17). Catalysed by cob(I)alamin adenosyltransferase: H70357_09815.
  1-(5'-Phosphoribosyl)-5-amino-4-imidazolecarboxamide <=> 5-Amino-4-imidazolecarboxyamide. 1-(5'-Phosphoribosyl)-5-amino-4-imidazolecarboxamide + Diphosphate <=> 5-Amino-4-imidazolecarboxyamide + 5-Phospho-alpha-D-ribose 1-diphosphate (R04378, EC 2.4.2.7). Catalysed by adenine phosphoribosyltransferase: H70357_27450, H70357_27965.
  Hypoxanthine <=> Adenine. Adenine + H2O <=> Hypoxanthine + Ammonia (R01244, EC 3.5.4.2). Catalysed by adenine deaminase: H70357_04495, H70357_07490.
  Hypoxanthine <=> Deoxyinosine. Deoxyinosine + Orthophosphate <=> Hypoxanthine + 2-Deoxy-D-ribose 1-phosphate (R02748, EC 2.4.2.1). Catalysed by purine-nucleoside phosphorylase: H70357_24335, H70357_24340.
  IMP <=> Hypoxanthine. IMP + Diphosphate <=> Hypoxanthine + 5-Phospho-alpha-D-ribose 1-diphosphate (R01132, EC 2.4.2.8). Catalysed by hypoxanthine phosphoribosyltransferase: H70357_00290, H70357_27975.
  Dimethylallyl diphosphate <=> tRNA containing 6-isopentenyladenosine. Dimethylallyl diphosphate + tRNA adenine <=> Diphosphate + tRNA containing 6-isopentenyladenosine (R01122, EC 2.5.1.75). Catalysed by tRNA dimethylallyltransferase: H70357_20425.
  3-Methyl-2-oxobutanoic acid <=> L-Valine. L-Valine + H2O + NAD+ <=> 3-Methyl-2-oxobutanoic acid + Ammonia + NADH + H+ (R01434, EC 1.4.1.9). Catalysed by leucine dehydrogenase: H70357_05240.
  3-Methyl-2-oxobutanoic acid <=> [Dihydrolipoyllysine-residue (2-methylpropanoyl)transferase] S-(2-methylpropanoyl)dihydrolipoyllysine. 3-Methyl-2-oxobutanoic acid + Enzyme N6-(lipoyl)lysine <=> [Dihydrolipoyllysine-residue (2-methylpropanoyl)transferase] S-(2-methylpropanoyl)dihydrolipoyllysine + CO2 (R01701, EC 1.2.4.4). Catalysed by 2-oxoisovalerate dehydrogenase E1 component subunit alpha: H70357_24420; 2-oxoisovalerate dehydrogenase E1 component subunit beta: H70357_24415.
  2-Oxobutanoate <=> Propanoyl-CoA. 2 Oxidized ferredoxin + 2-Oxobutanoate + CoA <=> 2 Reduced ferredoxin + Propanoyl-CoA + CO2 + 2 H+ (R01199, EC 1.2.7.1). Catalysed by pyruvate ferredoxin oxidoreductase alpha subunit: H70357_20695; pyruvate ferredoxin oxidoreductase gamma subunit: H70357_20700.
  2-Oxobutanoate <=> Propanoyl-CoA. 2-Oxobutanoate + CoA <=> Propanoyl-CoA + Formate (R06987, EC 2.3.1.54). Catalysed by formate C-acetyltransferase: H70357_25220.
  2-Oxobutanoate <=> 2-(alpha-Hydroxypropyl)thiamine diphosphate. 2-Oxobutanoate + Thiamin diphosphate <=> 2-(alpha-Hydroxypropyl)thiamine diphosphate + CO2 (R10996, EC 1.2.4.4). Catalysed by 2-oxoisovalerate dehydrogenase E1 component subunit alpha: H70357_24420; 2-oxoisovalerate dehydrogenase E1 component subunit beta: H70357_24415.
  2-(alpha-Hydroxypropyl)thiamine diphosphate <=> Enzyme N6-(S-propyldihydrolipoyl)lysine. 2-(alpha-Hydroxypropyl)thiamine diphosphate + Enzyme N6-(lipoyl)lysine <=> Enzyme N6-(S-propyldihydrolipoyl)lysine + Thiamin diphosphate (R10997, EC 1.2.4.4). Catalysed by 2-oxoisovalerate dehydrogenase E1 component subunit alpha: H70357_24420; 2-oxoisovalerate dehydrogenase E1 component subunit beta: H70357_24415.
  (S)-3-Methyl-2-oxopentanoic acid <=> L-Isoleucine. L-Isoleucine + NAD+ + H2O <=> (S)-3-Methyl-2-oxopentanoic acid + Ammonia + NADH + H+ (R02196, EC 1.4.1.9). Catalysed by leucine dehydrogenase: H70357_05240.
  (S)-3-Methyl-2-oxopentanoic acid <=> [Dihydrolipoyllysine-residue (2-methylpropanoyl)transferase] S-(2-methylbutanoyl)dihydrolipoyllysine. (S)-3-Methyl-2-oxopentanoic acid + Enzyme N6-(lipoyl)lysine <=> [Dihydrolipoyllysine-residue (2-methylpropanoyl)transferase] S-(2-methylbutanoyl)dihydrolipoyllysine + CO2 (R04225, EC 1.2.4.4). Catalysed by 2-oxoisovalerate dehydrogenase E1 component subunit alpha: H70357_24420; 2-oxoisovalerate dehydrogenase E1 component subunit beta: H70357_24415.
  (S)-2-Methylbutanoyl-CoA <=> [Dihydrolipoyllysine-residue (2-methylpropanoyl)transferase] S-(2-methylbutanoyl)dihydrolipoyllysine. (S)-2-Methylbutanoyl-CoA + Enzyme N6-(dihydrolipoyl)lysine <=> CoA + [Dihydrolipoyllysine-residue (2-methylpropanoyl)transferase] S-(2-methylbutanoyl)dihydrolipoyllysine (R03174, EC 2.3.1.168). Catalysed by 2-oxoisovalerate dehydrogenase E2 component (dihydrolipoyl transacylase): H70357_24410.
  alpha-D-Glucose <=> D-Fructose (R00878, EC 5.3.1.5). Catalysed by xylose isomerase: H70357_30625.
  D-Fructose <=> D-Fructose 6-phosphate. ATP + D-Fructose <=> ADP + D-Fructose 6-phosphate (R00760, EC 2.7.1.4). Catalysed by fructokinase: H70357_09925, H70357_29545.
  D-Fructose 1-phosphate <=> Glycerone phosphate. D-Fructose 1-phosphate <=> Glycerone phosphate + D-Glyceraldehyde (R02568, EC 4.1.2.13). Catalysed by fructose-bisphosphate aldolase, class I: H70357_11740; fructose-bisphosphate aldolase, class II: H70357_00615.
  D-Fructose 1-phosphate <=> D-Fructose 1,6-bisphosphate. ATP + D-Fructose 1-phosphate <=> ADP + D-Fructose 1,6-bisphosphate (R13203, EC 2.7.1.56). Catalysed by 1-phosphofructokinase: H70357_25440.
  D-Fructose <=> D-Fructose 1-phosphate. Protein N(pi)-phospho-L-histidine + D-Fructose <=> Protein histidine + D-Fructose 1-phosphate (R03232, EC 2.7.1.202). Catalysed by fructose PTS system EIIBC or EIIC component: H70357_25435.
  alpha-D-Glucose <=> beta-D-Glucose (R01602, EC 5.1.3.3). Catalysed by aldose 1-epimerase: H70357_15205, H70357_29205.
  beta-D-Glucose <=> beta-D-Glucose 6-phosphate. ATP + beta-D-Glucose <=> ADP + beta-D-Glucose 6-phosphate (R01600, EC 2.7.1.2). Catalysed by glucokinase: H70357_00865, H70357_16565.
  alpha-D-Glucose <=> Dextrin. Dextrin + H2O <=> D-Glucose + Dextrin (R01791, EC 3.2.1.10). Catalysed by oligo-1,6-glucosidase: H70357_10205, H70357_28465.
  alpha-D-Glucose 6-phosphate <=> alpha-D-Glucose. Protein N(pi)-phospho-L-histidine + D-Glucose <=> Protein histidine + alpha-D-Glucose 6-phosphate (R02738, EC 2.7.1.199). Catalysed by sugar PTS system EIIA component: H70357_16485, H70357_29715; glucose PTS system EIICBA or EIICB component: H70357_09640, H70357_14795.
  CTP <=> CMP. CTP + H2O <=> CMP + Diphosphate (R00515, EC 3.6.1.-). Catalysed by nucleoside triphosphate pyrophosphatase: H70357_27820.
  CMP <=> Cytidine. CMP + H2O <=> Cytidine + Orthophosphate (R00511, EC 3.1.3.5, 3.1.3.-). Catalysed by 5'-nucleotidase: H70357_10430; 2',3'-cyclic-nucleotide 2'-phosphodiesterase / 3'-nucleotidase / 5'-nucleotidase: H70357_09970; pyrimidine 5'-nucleotidase: H70357_07035.
  Cytidine <=> Uridine. Cytidine + H2O <=> Uridine + Ammonia (R01878, EC 3.5.4.5). Catalysed by cytidine deaminase: H70357_26280, H70357_26860.
  Cytidine <=> Cytosine. Cytidine + Orthophosphate <=> Cytosine + alpha-D-Ribose 1-phosphate (R02296, EC 2.4.2.2). Catalysed by pyrimidine-nucleoside phosphorylase: deoA; purine/pyrimidine-nucleoside phosphorylase: H70357_06785.
  CMP <=> Cytidine. ATP + Cytidine <=> ADP + CMP (R00513, EC 2.7.1.48). Catalysed by uridine kinase: H70357_01260, H70357_16625.
  CMP <=> Cytidine. UTP + Cytidine <=> UDP + CMP (R00516). Catalysed by uridine kinase: H70357_01260, H70357_16625.
  CMP <=> Cytidine. GTP + Cytidine <=> GDP + CMP (R00517, EC 2.7.1.48). Catalysed by uridine kinase: H70357_01260, H70357_16625.
  CMP <=> Cytidine. dATP + Cytidine <=> dADP + CMP (R01548). Catalysed by uridine kinase: H70357_01260, H70357_16625.
  CMP <=> Cytidine. dGTP + Cytidine <=> dGDP + CMP (R02091). Catalysed by uridine kinase: H70357_01260, H70357_16625.
  CMP <=> Cytidine. dCTP + Cytidine <=> dCDP + CMP (R02371). Catalysed by uridine kinase: H70357_01260, H70357_16625.
  CMP <=> Cytidine. dUTP + Cytidine <=> dUDP + CMP (R02372). Catalysed by uridine kinase: H70357_01260, H70357_16625.
  CDP <=> CMP. ATP + CMP <=> ADP + CDP (R00512, EC 2.7.4.25). Catalysed by CMP/dCMP kinase: H70357_23750.
  dUDP <=> dUMP. ATP + dUMP <=> ADP + dUDP (R02098, EC 2.7.4.9). Catalysed by dTMP kinase: H70357_00085.
